One subsystem of 1496.2021.PATRIC.KEGGprot.bhi (csbl/cdifficile_diet_interactions), a genome-scale metabolic model of an organism or community that the file does not name: 11 reactions and 5 genes.
The model file names no subsystems; reactions are grouped by the subsystem or pathway that their identifiers have in BiGG, VMH, KEGG or MetaCyc, so a group may be only a fragment of its pathway.
Identifiers like bhy:BHWA1_00910 are KEGG genes, often of other species, which seem to stand in for this genome's matching genes.

- 3-Oxostearoyl-CoA + NADPH + H+ <=> 3-Hydroxystearoyl-CoA + NADP in the cytosol. rxn07573 (EC 1.1.1.-), encoded by bhy:BHWA1_00910 or cdf:CD630_25770 or cdf:CD630_11820 or dwd:DSCW_59070.
- (5Z,8Z,11Z,14Z,17Z)-Icosapentaenoyl-CoA + H2O => Eicosapentaenoic acid + CoA + H+ in the cytosol. rxn11714 (EC 3.1.2.2), encoded by rst:ATY39_10555.
- 8,11,14-Icosatrienoyl-CoA + H2O => 8,11,14-Icosatrienoate + CoA + H+ in the cytosol. rxn11717 (EC 3.1.2.2), encoded by rst:ATY39_10555.
- Icosanoyl-CoA + H2O => Arachidic acid + CoA + H+ in the cytosol. Arachidoyl-Coa Hydrolase (EC 3.1.2.2), encoded by rst:ATY39_10555.
- Oleoyl-CoA + H2O => Oleate + CoA + H+ in the cytosol. Oleoyl-CoA hydrolase (EC 3.1.2.-, 3.1.2.2), encoded by rst:ATY39_10555.
- alpha-Linolenoyl-CoA + H2O => Linolenate + CoA + H+ in the cytosol. rxn11713 (EC 3.1.2.2), encoded by rst:ATY39_10555.
- strcoa + H2O => ocdca + CoA + H+ in the cytosol. Stearoyl-CoA hydrolase (EC 3.1.2.2), encoded by rst:ATY39_10555.
- (4Z,7Z,10Z,13Z,16Z,19Z)-Docosahexaenoyl-CoA + H2O => Docosahexaenoic acid + CoA + H+ in the cytosol. rxn11715 (EC 3.1.2.2), encoded by rst:ATY39_10555.
- Linoleoyl-CoA + H2O => Linoleate + CoA + H+ in the cytosol. LINOLEOYL-RXN (EC 3.1.2.-, 3.1.2.2), encoded by rst:ATY39_10555.
- gamma-Linolenoyl-CoA + H2O => Gamolenic acid + CoA + H+ in the cytosol. rxn11716 (EC 3.1.2.2), encoded by rst:ATY39_10555.
- Arachidonyl-CoA + H2O => Arachidonate + CoA + H+ in the cytosol. R08183 (EC 3.1.2.2), encoded by rst:ATY39_10555.

Genes: bhy:BHWA1_00910, cdf:CD630_25770, cdf:CD630_11820, dwd:DSCW_59070, rst:ATY39_10555

Subsystem: Biosynthesis of unsaturated fatty acids